One subsystem of AGORA2 Lachnospira multipara LB2003, a genome-scale metabolic model of Lachnospira multipara LB2003, version 2.01: 8 reactions and 5 genes.
Reactions are grouped by the subsystem they have in other AGORA2 strains.

1. Amylomaltase (maltotriose), EC 2.4.1.25
   Maltose + maltotriose => D-glucose + Maltotetraose  (cytoplasm)
   Genes: T537_RS0102740
   MetaNetX MNXR94163

2. Amylomaltase (maltotetraose), EC 2.4.1.25
   Maltose + Maltotetraose => D-glucose + maltopentaose  (cytoplasm)
   Genes: T537_RS0102740
   MetaNetX MNXR94164

3. Amylomaltase (maltopentaose), EC 2.4.1.25
   Maltose + maltopentaose => D-glucose + Maltohexaose  (cytoplasm)
   Genes: T537_RS0102740
   MetaNetX MNXR94165

4. Amylomaltase (maltohexaose), EC 2.4.1.25
   Maltose + Maltohexaose => D-glucose + maltoheptaose  (cytoplasm)
   Genes: T537_RS0102740
   MetaNetX MNXR94166

5. beta-fructofuranosidase, EC 3.2.1.26
   H2O + Sucrose 6-phosphate => D-Fructose + D-Glucose 6-phosphate  (cytoplasm)
   Genes: T537_RS0100025
   MetaNetX MNXR82862

6. glycogen synthase (ADPGlc), EC 2.4.1.21
   ADP alpha-D-glucoside(2-) => ADP + Glycogen + H+  (cytoplasm)
   Genes: T537_RS0101400
   MetaNetX MNXR80378

7. glycogen phosphorylase
   Glycogen + phosphate => D-Glucose 1-phosphate  (cytoplasm)
   Genes: T537_RS0108585
   MetaNetX MNXR93939

8. Alpha-Glucosidase, EC 3.2.1.20
   H2O + Maltose => 2 D-glucose  (cytoplasm)
   Genes: T537_RS0106590
   KEGG R00028; MetaNetX MNXR101350

Subsystem: Starch and sucrose metabolism